RNA polymerase - Staphylococcus aureus subsp. aureus Mu50 (MRSA/VISA)
KEGG pathway sav03020
Organism: Staphylococcus aureus subsp. aureus Mu50 (MRSA/VISA) (Prokaryotes > Bacteria > Bacilli > Staphylococcus)
Projected from a reference pathway through KEGG orthologs, so not all of it need apply to this organism.
Class: Genetic Information Processing > Transcription

[Genes]
  rpoB (SAV0542): RNA polymerase beta chain [K03043; EC 2.7.7.6]
  rpoC (SAV0543): RNA polymerase beta-prime chain [K03046; EC 2.7.7.6]
  rpoA (SAV2224): DNA-directed RNA polymerase alpha chain [K03040; EC 2.7.7.6]
  SAV1210: probable DNA-directed RNA polymerase omega chain [K03060; EC 2.7.7.6]
  rpoE (SAV2128): probable DNA-directed RNA polymerase delta subunit [K03048]
